One subsystem of akk_GCF_026072915.1 (Zhangjyfree/fast-mic-manuscript), a genome-scale metabolic model of an organism or community that the file does not name: 6 reactions and 3 genes.

- ATP + Nicotinamide ribonucleotide <=> PPi + NAD in the cytosol. ATP:nicotinamide-nucleotide adenylyltransferase (EC 2.7.7.18), no gene assigned.
- Iminoaspartate + Glycerone-phosphate => 2 H2O + Phosphate + Quinolinate in the cytosol. glycerone phosphate:iminosuccinate alkyltransferase (cyclizing) (EC 2.5.1.72), encoded by NZ_AP025943_1_2542.
- H+ + PRPP + Quinolinate => PPi + CO2 + Nicotinate ribonucleotide in the cytosol. Nicotinate-nucleotide:pyrophosphate phosphoribosyltransferase (carboxylating) (EC 2.4.2.19), encoded by NZ_AP025943_1_487.
- ATP + Nicotinate ribonucleotide <=> PPi + Deamido-NAD in the cytosol. ATP:nicotinamide-nucleotide adenylyltransferase (EC 2.7.7.18), no gene assigned.
- NH3 + ATP + Deamido-NAD => PPi + 2 H+ + NAD + AMP in the cytosol. deamido-NAD+:ammonia ligase (AMP-forming) (EC 6.3.5.1), encoded by NZ_AP025943_1_707.
- H2O + ATP + Deamido-NAD + L-Glutamine => PPi + 2 H+ + NAD + AMP + L-Glutamate in the cytosol. Deamido-NAD+:L-glutamine amido-ligase (AMP-forming) (EC 6.3.5.1), encoded by NZ_AP025943_1_707.

Subsystem: NAD de novo biosynthesis III